Lactobacillus plantarum strain NI326 (Tjmoutinho/Lactobacillus): Tryptophan metabolism
Organism: Lactiplantibacillus plantarum
3 reactions and 2 genes.
The model file names no subsystems; reactions are grouped by the subsystem or pathway that their identifiers have in BiGG, VMH, KEGG or MetaCyc, so a group may be only a fragment of its pathway.

1. rxn03366, EC 1.2.1.-
   H2O + NADP + 5-(2'-Formylethyl)-4,6-dihydroxypicolinate <=> NADPH + 2 H+ + 5-(2'-Carboxyethyl)-4,6-dihydroxypicolinate  (cytosol)
   Genes: 1590_._593_._peg_._2248

2. rxn03365, EC 1.2.1.-
   H2O + NAD + 5-(2'-Formylethyl)-4,6-dihydroxypicolinate <=> NADH + 2 H+ + 5-(2'-Carboxyethyl)-4,6-dihydroxypicolinate  (cytosol)
   Genes: 1590_._593_._peg_._2248

3. Indole-3-acetamide amidohydrolase, EC 3.5.1.4
   H2O + Indole-3-acetamide => NH3 + Indoleacetate  (cytosol)
   Genes: 1590_._593_._peg_._333

Genes: 1590_._593_._peg_._2248, 1590_._593_._peg_._333